196620.5 (emmamglass/PATHGENN): Selenocompound metabolism
Organism: Staphylococcus aureus subsp. aureus MW2
7 reactions and 23 genes.
The model file names no subsystems; reactions are grouped by the subsystem or pathway that their identifiers have in BiGG, VMH, KEGG or MetaCyc, so a group may be only a fragment of its pathway.
Identifiers like fpf:DCC35_03125 are KEGG genes, often of other species, which seem to stand in for this genome's matching genes.

- Selenite + 3 NADPH + 4 H+ <-> Selenide + 3 H2O + 3 NADP in the cytosol. Hydrogen selenide:NADP+ oxidoreductase (EC 1.8.1.-, 1.8.1.9), encoded by fpf:DCC35_03125 or elm:ELI_0642 or tnr:Thena_0898 or rpa:RPA3954 or msal:DSM43276_02439 or sau:SA0719 or sphz:E3D81_00260 or sam:MW1368 or myn:MyAD_13165 or kyr:CVV65_01460.
- H2O + ATP + Selenide <-> Selenophosphate + Phosphate + AMP + H+ in the cytosol. Selenide,Water Dikinase (EC 2.7.9.3), encoded by thw:BMG03_15990.
- Methylselenic acid + 2 NADPH + 3 H+ <-> Methaneselenol + 2 H2O + 2 NADP in the cytosol. methaneselenol:NADP+ oxidoreductase (EC 1.8.1.9), encoded by fpf:DCC35_03125 or elm:ELI_0642 or tnr:Thena_0898 or rpa:RPA3954 or msal:DSM43276_02439 or sau:SA0719 or sphz:E3D81_00260 or sam:MW1368 or myn:MyAD_13165 or kyr:CVV65_01460.
- O-Phosphorylhomoserine + Selenocysteine <-> Selenocystathionine + Phosphate in the cytosol. O-phosphorylhomoserine phosphate-lyase (adding selenocysteine) (EC 2.5.1.48), encoded by sam:MW0335.
- H2O + Selenocystathionine <-> NH3 + Pyruvate + Selenohomocysteine in the cytosol. Selenocystathionine L-homocysteine-lyase (deaminating) (EC 4.4.1.8), encoded by fia:NA23_01565 or sau:SA0346.
- 5-Methyltetrahydropteroyltri-L-glutamate + Selenohomocysteine <-> Tetrahydropteroyltri-L-glutamate + Selenomethionine in the cytosol. 5-methyltetrahydropteroyltri-L-glutamate:L-selenohomocysteine Se-methyltransferase (EC 2.1.1.13, 2.1.1.14), encoded by daa:AKL17_2636 or sagr:SAIL_20510 or sam:MW0332.
- Selenate + ATP <-> PPi + Adenylylselenate in the cytosol. ATP:selenate adenylyltransferase (EC 2.7.7.4), encoded by bju:BJ6T_83700 or aeh:Mlg_1260 or gur:Gura_3828 or pcay:FRD00_13355 or pmob:HG718_01310 or aoz:HUE56_19560.